BiGGr 562_50520: Glyoxylate Metabolism
Organism: Escherichia coli (genome 562.50520)
5 reactions and 4 genes.
The model file names no subsystems; reactions are grouped by the subsystem or pathway that their identifiers have in BiGG, VMH, KEGG or MetaCyc, so a group may be only a fragment of its pathway.

1. glycerate kinase (GLYCK), EC 2.7.1.31
   ATP(4-) + D-glycerate → 3-phosphonato-D-glycerate(3-) + ADP(3-) + hydron  (cytosol)
   Genes: IGLLOCOK_04687

2. glyoxalate carboligase (GLXCL), EC 4.1.1.47
   2 glyoxylate + hydron → 2-hydroxy-3-oxopropanoate + carbon dioxide  (cytosol)
   Genes: IGLLOCOK_04681

3. Glycolate dehydrogenase (NAD) (GLYCLTDx), EC 1.1.1.26, 1.1.1.29, 1.1.1.79
   glyoxylate + hydron + NADH(2-) → glycolate + NAD(1-)  (cytosol)
   Genes: IGLLOCOK_03239 or IGLLOCOK_00476

4. Glycolate dehydrogenase (NADP) (GLYCLTDy), EC 1.1.1.79
   glyoxylate + hydron + NADPH(4-) → glycolate + NADP(3-)  (cytosol)
   Genes: IGLLOCOK_00476 or IGLLOCOK_03239

5. Dehydroglycine Hydratase (DHGLYH)
   dehydroglycinate + water + hydron → glyoxylate + ammonium  (cytosol)
   Genes: none (spontaneous)

Genes: IGLLOCOK_04681, IGLLOCOK_03239, IGLLOCOK_00476, IGLLOCOK_04687